# Cardiolipin Biosynthesis CL(11:0/14:0/17:0/i-17:0) (PW185712)

Organism: Homo sapiens
Category: Metabolic

## Summary
Cardiolipin (CL) is an important component of the inner mitochondrial membrane where it constitutes about 20% of the total lipid composition. It is essential for the optimal function of numerous enzymes that are involved in mitochondrial energy metabolism (Wikipedia). Cardiolipin biosynthesis occurs mainly in the mitochondria, but there also exists an alternative synthesis route for CDP-diacylglycerol that takes place in the endoplasmic reticulum. This second route may supplement this pathway. All membrane-localized enzymes are coloured dark green in the image. First, dihydroxyacetone phosphate (or glycerone phosphate) from glycolysis is used by the cytosolic enzyme glycerol-3-phosphate dehydrogenase [NAD(+)] to synthesize sn-glycerol 3-phosphate. Second, the mitochondrial outer membrane enzyme glycerol-3-phosphate acyltransferase esterifies an acyl-group to the sn-1 position of sn-glycerol 3-phosphate to form 1-acyl-sn-glycerol 3-phosphate (lysophosphatidic acid or LPA). Third, the enzyme 1-acyl-sn-glycerol-3-phosphate acyltransferase converts LPA into phosphatidic acid (PA or 1,2-diacyl-sn-glycerol 3-phosphate) by esterifying an acyl-group to the sn-2 position of the glycerol backbone. PA is then transferred to the inner mitochondrial membrane to continue cardiolipin synthesis. Fourth, magnesium-dependent phosphatidate cytidylyltransferase catalyzes the conversion of PA into CDP-diacylglycerol. Fifth, CDP-diacylglycerol--glycerol-3-phosphate 3-phosphatidyltransferase synthesizes phosphatidylglycerophosphate (PGP). Sixth, phosphatidylglycerophosphatase and protein-tyrosine phosphatase dephosphorylates PGP to form phosphatidylglycerol (PG). Last, cardiolipin synthase catalyzes the synthesis of cardiolipin by transferring a phosphatidyl group from a second CDP-diacylglycerol to PG. It requires a divalent metal cation cofactor.

## References
PMID 16678169, PMID 21173190, PMID 22409430, PMID 18238778, PMID 16460752